Reactions with no subsystem in an organism or community that the file does not name (part 2 of 3)
Subsystem of output_orthofinder_from_CFT073 (PaulineGHG/aucomana), a genome-scale metabolic model of an organism or community that the file does not name. It holds 447 reactions and 446 genes.

150. Glucokinase (HEXOKINASE-RXN)
   a D-hexose + ATP → D-hexose 6-phosphate + ADP + H+  (cytosol)
   Genes: UTI89_C2720

151. L-idonate 2-dehydrogenase (L-IDONATE-2-DEHYDROGENASE-RXN)
   NADP+ + L-idonate → 5-dehydro-D-gluconate + NADPH + H+  (cytosol)
   Genes: UTI89_C4874

152. Low-specificity L-threonine aldolase (LTAA-RXN)
   L-allo-threonine ⇌ glycine + acetaldehyde  (cytosol)
   Genes: UTI89_C0873

153. Low-specificity L-threonine aldolase (PHENYLSERINE-ALDOLASE-RXN)
   L-threo-3-phenylserine ⇌ glycine + benzaldehyde  (cytosol)
   Genes: UTI89_C0873

154. Low-specificity L-threonine aldolase (RXN0-6563)
   4-hydroxy-L-threonine ⇌ glycine + glycolaldehyde  (cytosol)
   Genes: UTI89_C0873

155. L(+)-tartrate dehydratase (LTARTDEHYDRA-RXN)
   L-tartrate → H2O + oxaloacetate  (cytosol)
   Genes: (UTI89_C3498) or (UTI89_C3497)

156. Lysophospholipase L2 (LYSOPHOSPHOLIPASE-RXN)
   a 1-acyl-sn-glycero-3-phosphocholine + H2O → H+ + a carboxylate + sn-glycero-3-phosphocholine  (cytosol)
   Genes: UTI89_C4389

157. Mannose-1-phosphate guanylyltransferase (MANNPGUANYLTRANGDP-RXN)
   GDP + H+ + α-D-mannose 1-phosphate → phosphate + GDP-α-D-mannose  (cytosol)
   Genes: UTI89_C2323

158. GDP-mannose mannosyl hydrolase (GDPMANMANHYDRO-RXN)
   GDP-α-D-mannose + H2O → D-mannose + H+ + GDP  (cytosol)
   Genes: UTI89_C2325

159. Methionyl-tRNA formyltransferase (METHIONYL-TRNA-FORMYLTRANSFERASE-RXN)
   an N10-formyltetrahydrofolate + an L-methionyl-[initiator tRNAMet] → a tetrahydrofolate + an N-formyl-L-methionyl-[initiator tRNAmet] + H+  (cytosol)
   Genes: UTI89_C3732

160. Formate hydrogenlyase (MVHMETH-RXN)
   2 H+ + 2 e- → H2  (cytosol)
   Genes: (UTI89_C3086) or (UTI89_C3082) or (UTI89_C3085)

161. FMN reductase (NADPH-DEHYDROGENASE-FLAVIN-RXN)
   2 H+ + riboflavin + NADPH → reduced riboflavin + NADP+  (cytosol)
   Genes: UTI89_C1009

162. Fumarate hydratase class I, aerobic (OXALOACETATE-TAUTOMERASE-RXN)
   enol-oxaloacetate → oxaloacetate  (cytosol)
   Genes: UTI89_C1800

163. FKBP-type 22 kDa peptidyl-prolyl cis-trans isomerase (PEPTIDYLPROLYL-ISOMERASE-RXN)
   a [protein]-L-proline (ω = 180) ⇌ a [protein]-L-proline (ω = 0)  (cytosol)
   Genes: (UTI89_C3849) or (UTI89_C3851) or (UTI89_C0463) or (UTI89_C3866) or (UTI89_C4331) or (UTI89_C0469) or (UTI89_C0554) or (UTI89_C0030) or (UTI89_C0060) or (UTI89_C4816)

164. Phosphoglycerol transferase I (PGLYCEROLTRANSI-RXN)
   an osmoregulated periplasmic glucan + an L-1-phosphatidyl-sn-glycerol ⇌ a 1,2-diacyl-sn-glycerol + H+ + an osmoregulated periplasmic glucan with phosphoglycerol substituent  (cytosol)
   Genes: UTI89_C5065

165. Putative propionate CoA-transferase (PROPIONLACT-RXN)
   propanoyl-CoA + (S)-lactate ⇌ propanoate + (S)-lactoyl-CoA  (cytosol)
   Genes: UTI89_C4623

166. Phosphoserine phosphatase (PSERPHOSPHA-RXN)
   L(or D)-O-phosphoserine + H2O + H+ → serine + phosphate  (cytosol)
   Genes: UTI89_C5159

167. Pyrazinamidase/nicotinamidase (PYRAZIN-RXN)
   pyrazinamide + H2O → ammonium + pyrazine-2-carboxylate  (cytosol)
   Genes: (UTI89_C1964) or (UTI89_C2212) or (UTI89_C0629)

168. Quinone oxidoreductase (QOR-RXN)
   H+ + NADPH + 2 a quinone → NADP+ + 2 a semiquinone  (cytosol)
   Genes: UTI89_C4619

169. Oxygen-insensitive NADPH nitroreductase (R303-RXN)
   a C-nitro compound + 2 NADPH + 2 H+ → a hydroxylamino group-containing compound + 2 NADP+ + H2O  (cytosol)
   Genes: UTI89_C0854

170. Alkyl hydroperoxide reductase C22 protein (R4-RXN)
   an organic hydroperoxide + NADH + H+ → an alcohol + H2O + NAD+  (cytosol)
   Genes: (UTI89_C0609) or (UTI89_C0608)

171. Ribonucleoside-diphosphate reductase 1 (RIBONUCLEOSIDE-DIP-REDUCTI-RXN)
   a reduced thioredoxin + a ribonucleoside diphosphate → a 2'-deoxyribonucleoside 5'-diphosphate + an oxidized thioredoxin + H2O  (cytosol)
   Genes: (UTI89_C3036) or (UTI89_C2515) or (UTI89_C3035) or (UTI89_C2516)

172. L-ribulokinase (RIBULOKIN-RXN)
   ATP + ribulose ⇌ ADP + L(or D)-ribulose 5-phosphate + H+  (cytosol)
   Genes: UTI89_C0068

173. RNA 3'-terminal phosphate cyclase (RNA-3-PHOSPHATE-CYCLASE-RXN)
   an [RNA]-3'-ribonucleoside-3'-phosphate + ATP → an [RNA]-3'-ribonucleoside-2',3'-cyclophosphate + diphosphate + AMP  (cytosol)
   Genes: UTI89_C3920

174. Uroporphyrinogen decarboxylase (RXN-10642)
   uroporphyrinogen-I + 4 H+ → coproporphyrinogen I + 4 CO2  (cytosol)
   Genes: UTI89_C3822

175. Holo-[acyl-carrier protein] synthase (RXN-10674)
   an apo-AsbD acyl-carrier protein + CoA ⇌ adenosine 3',5'-bisphosphate + a holo-[AsbD acyl-carrier protein] + H+  (cytosol)
   Genes: UTI89_C2884

176. Holo-[acyl-carrier protein] synthase (RXN-10994)
   an apo-[VibB aryl-carrier protein] + CoA ⇌ a holo-[VibB aryl-carrier protein] + adenosine 3',5'-bisphosphate + H+  (cytosol)
   Genes: UTI89_C2884

177. Dihydroneopterin aldolase (RXN-10857)
   7,8-dihydromonapterin → glycolaldehyde + 6-(hydroxymethyl)-7,8-dihydropterin  (cytosol)
   Genes: UTI89_C3494

178. Inositol-1-monophosphatase (RXN-10949)
   a myo-inositol monophosphate + H2O → myo-inositol + phosphate  (cytosol)
   Genes: UTI89_C2855

179. Inositol-1-monophosphatase (RXN-10953)
   1D-myo-inositol 5-monophosphate + H2O → myo-inositol + phosphate  (cytosol)
   Genes: UTI89_C2855

180. Inositol-1-monophosphatase (RXN-10954)
   1D-myo-inositol 6-monophosphate + H2O → myo-inositol + phosphate  (cytosol)
   Genes: UTI89_C2855

181. ATP-dependent RNA helicase srmB (RXN-11109)
   wound RNA + ATP + H2O → an unwound RNA + ADP + phosphate + H+  (cytosol)
   Genes: (UTI89_C4334) or (UTI89_C2898) or (UTI89_C0798)

182. ATP-dependent DNA helicase recG (RXN-11135)
   H2O + a supercoiled duplex DNA + ATP → ADP + phosphate + H+ + 2 a single stranded DNA  (cytosol)
   Genes: (UTI89_C4386) or (UTI89_C4332) or (UTI89_C4376) or (UTI89_C4197)

183. Exodeoxyribonuclease VII small subunit (3.1.11.6-RXN)
   a single stranded DNA + H2O → a ribonucleoside 5'-monophosphate + a single-stranded oligodeoxyribonucleotide  (cytosol)
   Genes: (UTI89_C2827) or (UTI89_C0445)

184. Endonuclease IV (3.1.21.2-RXN)
   a single stranded DNA + H2O → a 5'-phosphooligonucleotide  (cytosol)
   Genes: UTI89_C2434

185. DNA primase (RXN0-5021)
   a single stranded DNA + a ribonucleoside triphosphate → ssDNA/pppN(pN)n-1 hybrid + diphosphate  (cytosol)
   Genes: UTI89_C3503

186. peptidoglycan transpeptidase (Gram-negative bacteria) (RXN-11302)
   2 a peptidoglycan dimer (meso-diaminopimelate containing) → a peptidoglycan with D,D cross-links (meso-diaminopimelate containing) + D-alanine  (cytosol)
   Genes: (UTI89_C0842) or (UTI89_C0634)

187. Ribosomal RNA large subunit methyltransferase A (RXN-11573)
   S-adenosyl-L-methionine + a guanine745 in 23S rRNA → an N1-methylguanine745 in 23S rRNA + S-adenosyl-L-homocysteine + H+  (cytosol)
   Genes: UTI89_C2020

188. Ribosomal RNA small subunit methyltransferase C (RXN-11576)
   S-adenosyl-L-methionine + a guanine1207 in 16S rRNA → S-adenosyl-L-homocysteine + an N2-methylguanine1207 in 16S rRNA + H+  (cytosol)
   Genes: UTI89_C5079

189. 23S rRNA (Uracil-5-)-methyltransferase rumA (RXN-11601)
   S-adenosyl-L-methionine + a uracil1939 in 23S rRNA → a 5-methyluracil1939 in 23S rRNA + S-adenosyl-L-homocysteine + H+  (cytosol)
   Genes: UTI89_C3155

190. 3-demethylubiquinone-9 3-methyltransferase (RXN-11758)
   S-adenosyl-L-methionine + a 3-demethyubiquinol → an ubiquinol + S-adenosyl-L-homocysteine + H+  (cytosol)
   Genes: UTI89_C2513

191. Cytochrome O ubiquinol oxidase protein cyoD (RXN-21817)
   2 an ubiquinol [cytosol] + dioxygen [cytosol] + 8 H+ [cytosol] → 2 a ubiquinone [cytosol] + 8 H+ [extracellular] + 2 H2O [cytosol]
   Genes: (UTI89_C0452) or (UTI89_C0454)

192. Cytochrome b561 homolog 2 (RXN-20148)
   2 superoxide [extracellular] + a ubiquinone [cytosol] + 2 H+ [cytosol] → 2 dioxygen [extracellular] + an ubiquinol [cytosol]
   Genes: (UTI89_C1181) or (UTI89_C1639)

193. Ribosomal small subunit pseudouridine synthase A (RXN-11833)
   a uridine516 in 16S rRNA → a 16S rRNA pseudouridine516  (cytosol)
   Genes: UTI89_C2460

194. Ribosomal large subunit pseudouridine synthase D (RXN-11834)
   uridine2457 in 23S rRNA → a pseudouridine2457 in 23S rRNA  (cytosol)
   Genes: UTI89_C2927

195. Ribosomal large subunit pseudouridine synthase D (RXN-11835)
   a uridine2604 in 23S rRNA → a pseudouridine2604 in 23S rRNA  (cytosol)
   Genes: UTI89_C2927

196. Ribosomal large subunit pseudouridine synthase D (RXN-11836)
   uridine2605 in 23S rRNA → a pseudouridine2605 in 23S rRNA  (cytosol)
   Genes: UTI89_C2927

197. Ribosomal large subunit pseudouridine synthase D (RXN-11837)
   a 23S rRNA uridine1911/1915/1917 → a pseudouridine1911/1915/1917 in 23S rRNA  (cytosol)
   Genes: UTI89_C2927

198. Ribosomal large subunit pseudouridine synthase C (RXN-11838)
   uridine955/2504/2580 in 23S rRNA → a pseudouridine955/2504/2580 in 23S rRNA  (cytosol)
   Genes: (UTI89_C2927) or (UTI89_C1211)

199. Ribosomal large subunit pseudouridine synthase D (RXN-11842)
   a uridine32 in tRNA → a pseudouridine32 in tRNA  (cytosol)
   Genes: UTI89_C2927

200. Alpha-galactosidase (RXN-12088)
   an α-D-galactoside + H2O → α-D-galactopyranose + a non galactosylated galactose acceptor  (cytosol)
   Genes: UTI89_C4713

201. Phospholipase A1 precursor (RXN-12430)
   1-palmitoyl-2-linoleoyl-phosphatidylcholine + H2O → 1-linoleoyl-sn-glycero-3-phosphocholine + palmitate + H+  (cytosol)
   Genes: UTI89_C4384

202. Putative flavin:NADH reductase ycdH (RXN-12446)
   an oxidized flavin + NADH + H+ → a reduced flavin + NAD+  (cytosol)
   Genes: UTI89_C1070

203. tRNA (Guanine-N(1)-)-methyltransferase (RXN-12458)
   S-adenosyl-L-methionine + a guanine37 in tRNA → an N1-methylguanine37 in tRNA + S-adenosyl-L-homocysteine + H+  (cytosol)
   Genes: UTI89_C2940

204. L-asparaginyl-tRNAasn hydrolase (RXN-12460)
   an L-asparaginyl-[tRNAAsn] + H2O → L-asparagine + tRNAAsn + H+  (cytosol)
   Genes: UTI89_C1398

205. Possible hypoxanthine oxidase xdhD (RXN-12615)
   an organic molecule + H2O + 2 dioxygen → an alcohol + 2 superoxide + 2 H+  (cytosol)
   Genes: UTI89_C3266

206. 3-isopropylmalate dehydratase (RXN-13163)
   (2R,3S)-3-isopropylmalate ⇌ (2S)-2-isopropylmalate  (cytosol)
   Genes: (UTI89_C0078) or (UTI89_C0079)

207. Phosphatidylglycerophosphatase A (RXN-13313)
   phosphatidylglycerolphosphate (1-oleoyl, 2-palmitoyl) + H2O → 1-oleoyl-2-palmitoyl-phosphatidylglycerol + phosphate  (cytosol)
   Genes: (UTI89_C1549) or (UTI89_C0441)

208. Putative uroporphyrin-III C-methyltransferase (RXN-13403)
   2 S-adenosyl-L-methionine + uroporphyrinogen-III → 2 S-adenosyl-L-homocysteine + precorrin-2 + H+  (cytosol)
   Genes: (UTI89_C3986) or (UTI89_C4362)

209. Alkanesulfonate monooxygenase (RXN-13418)
   isethionate + FMNH2 + dioxygen → glycolaldehyde + sulfite + H2O + FMN + 2 H+  (cytosol)
   Genes: UTI89_C1007

210. Putative NADH dehydrogenase/NAD(P)H nitroreductase ycdI (RXN-13853)
   a C-nitro compound + 2 NAD(P)H + 2 H+ → 2 NAD(P)+ + H2O + a hydroxylamino group-containing compound  (cytosol)
   Genes: UTI89_C1071

211. sophorosyloxyfatty acid 6',6''-diacetate acetylesterase (RXN-13889)
   a sophorosyloxyfatty acid 6',6''-diacetate + H2O → a sophorosyloxyfatty acid O(6'')-acetate + acetate + H+  (cytosol)
   Genes: UTI89_C0504

212. Acetyl esterase (RXN-13890)
   a sophorosyloxyfatty acid O(6'')-acetate + H2O → a sophorosyloxyfatty acid + acetate + H+  (cytosol)
   Genes: UTI89_C0504

213. Aconitate hydratase 2 (RXN-14047)
   citrate ⇌ D-threo-isocitrate  (cytosol)
   Genes: (UTI89_C1547) or (UTI89_C0131)

214. isocitrate dehydrogenase (NADP+) (RXN-9951)
   D-threo-isocitrate + NADP+ ⇌ oxalosuccinate + NADPH + H+  (cytosol)
   Genes: UTI89_C1266

215. Isocitrate dehydrogenase (NADP) (RXN-8642)
   oxalosuccinate + H+ ⇌ 2-oxoglutarate + CO2  (cytosol)
   Genes: UTI89_C1266

216. Aromatic-amino-acid aminotransferase (2.6.1.57-RXN)
   an aromatic amino acid + 2-oxoglutarate ⇌ an aromatic 2-oxo-acid + L-glutamate  (cytosol)
   Genes: UTI89_C4629

217. Ribosomal protein S6 modification protein (RXN0-6726)
   a [protein] C-terminal L-glutamate + L-glutamate + ATP → a [protein] C-terminal α-L-glutamate-α-L-glutamate + ADP + phosphate + H+  (cytosol)
   Genes: UTI89_C0855

218. Alkylated DNA repair protein alkB (RXN-12353)
   a methylated nucleobase within DNA + dioxygen + 2-oxoglutarate → a nucleobase within DNA + CO2 + formaldehyde + succinate  (cytosol)
   Genes: UTI89_C2492

219. Alkylated DNA repair protein alkB (RXN-18737)
   an N1-methyladenine in DNA + 2-oxoglutarate + dioxygen → an adenine in DNA + CO2 + formaldehyde + succinate  (cytosol)
   Genes: UTI89_C2492

220. Hypothetical adenine-specific methylase yhdJ (2.1.1.72-RXN)
   S-adenosyl-L-methionine + an adenine in DNA → S-adenosyl-L-homocysteine + an N6-methyladenine in DNA + H+  (cytosol)
   Genes: (UTI89_C2615) or (UTI89_C3704) or (UTI89_C3885)

221. Alkylated DNA repair protein alkB (RXN-18738)
   an N3-methylcytosine in DNA + 2-oxoglutarate + dioxygen → a cytosine in DNA + CO2 + formaldehyde + succinate + H+  (cytosol)
   Genes: UTI89_C2492

222. DNA-cytosine methyltransferase (DNA-CYTOSINE-5--METHYLTRANSFERASE-RXN)
   S-adenosyl-L-methionine + a cytosine in DNA → a 5-methylcytosine in DNA + S-adenosyl-L-homocysteine + H+  (cytosol)
   Genes: UTI89_C2162

223. Alkylated DNA repair protein alkB (RXN-18739)
   1-methyl-dAMP + 2-oxoglutarate + dioxygen → dAMP + formaldehyde + succinate + CO2  (cytosol)
   Genes: UTI89_C2492

224. Alkylated DNA repair protein alkB (RXN0-7280)
   1-methyl-dATP + 2-oxoglutarate + dioxygen → dATP + formaldehyde + succinate + CO2  (cytosol)
   Genes: UTI89_C2492

225. dATP pyrophosphohydrolase (RXN0-384)
   dATP + H2O → dAMP + diphosphate + H+  (cytosol)
   Genes: UTI89_C2069

226. Alkylated DNA repair protein alkB (RXN0-984)
   N1-methyladenine + dioxygen + 2-oxoglutarate → adenine + CO2 + formaldehyde + succinate  (cytosol)
   Genes: UTI89_C2492

227. Alkylated DNA repair protein alkB (RXN0-986)
   an N1-ethyladenine in DNA + 2-oxoglutarate + dioxygen → an adenine in DNA + acetaldehyde + succinate + CO2  (cytosol)
   Genes: UTI89_C2492

228. Putative conserved protein (RXN-14064)
   guanosine 2',3'-cyclic monophosphate + H2O → guanosine 3'-monophosphate + H+  (cytosol)
   Genes: UTI89_C4822

229. Glycerophosphoryl diester phosphodiesterase, periplasmic precursor (RXN-14073)
   glycerophosphoglycerol + H2O → glycerol + sn-glycerol 3-phosphate + H+  (cytosol)
   Genes: (UTI89_C2519) or (UTI89_C3956)

230. Aerobic glycerol-3-phosphate dehydrogenase (GLYC3PDEHYDROG-RXN)
   sn-glycerol 3-phosphate + ubiquinone-8 → ubiquinol-8 + glycerone phosphate  (cytosol)
   Genes: (UTI89_C2522) or (UTI89_C2521) or (UTI89_C3926)

231. sn-glycerol 3-phosphate:ubiquinone oxidoreductase (RXN0-5258-Yeast)
   ubiquinone-6 + sn-glycerol 3-phosphate → ubiquinol-6 + glycerone phosphate  (cytosol)
   Genes: (UTI89_C2522) or (UTI89_C2521) or (UTI89_C3926)

232. Putative conserved protein (RXN-14091)
   uridine 2'3'-cyclic monophosphate + H2O → uridine 3'-monophosphate + H+  (cytosol)
   Genes: UTI89_C4822

233. Putative conserved protein (RXN-14112)
   cytidine 2',3'-cyclic monophosphate + H2O → cytidine-3'-monophosphate + H+  (cytosol)
   Genes: UTI89_C4822

234. Putative conserved protein (RXN-14113)
   adenosine 2',3'-cyclic monophosphate + H2O → adenosine 3'-monophosphate + H+  (cytosol)
   Genes: UTI89_C4822

235. Pyruvate kinase I (RXN-14117)
   phosphoenolpyruvate + GDP + H+ → pyruvate + GTP  (cytosol)
   Genes: (UTI89_C1868) or (UTI89_C2058)

236. Cytosine deaminase (RXN-14129)
   H+ + 5-fluorocytosine + H2O → 5-fluorouracil + ammonium  (cytosol)
   Genes: UTI89_C0368

237. Glycerophosphoryl diester phosphodiesterase, periplasmic precursor (RXN-14136)
   glycerophosphoserine + H2O → sn-glycerol 3-phosphate + L-serine + H+  (cytosol)
   Genes: (UTI89_C2519) or (UTI89_C3956)

238. L-serine dehydratase 2 (4.3.1.17-RXN)
   L-serine → ammonium + pyruvate  (cytosol)
   Genes: (UTI89_C3168) or (UTI89_C2010) or (UTI89_C3547)

239. Enterobactin synthetase component E (ENTMULTI-RXN)
   3 L-serine + 3 2,3-dihydroxybenzoate + 6 ATP → enterobactin + 6 AMP + 6 diphosphate + 3 H+  (cytosol)
   Genes: (UTI89_C2187) or (UTI89_C0588) or (UTI89_C0596)

240. enterobactin esterase (RXN-14477)
   enterobactin + H2O → N-(2,3-dihydroxybenzoyl)-L-serine trimer + H+  (cytosol)
   Genes: (UTI89_C1119) or (UTI89_C0586)

241. Enterochelin esterase (RXN-14478)
   N-(2,3-dihydroxybenzoyl)-L-serine trimer + H2O → N-(2,3-dihydroxybenzoyl)-L-serine dimer + N-(2,3-dihydroxybenzoyl)-L-serine + H+  (cytosol)
   Genes: UTI89_C0586

242. Enterochelin esterase (RXN-14479)
   N-(2,3-dihydroxybenzoyl)-L-serine dimer + H2O → 2 N-(2,3-dihydroxybenzoyl)-L-serine + H+  (cytosol)
   Genes: UTI89_C0586

243. enterobactin hydrolase (RXN0-1661)
   enterobactin + 3 H2O → 3 H+ + 3 N-(2,3-dihydroxybenzoyl)-L-serine  (cytosol)
   Genes: UTI89_C0586

244. Tryptophan synthase (TRYPSYN-RXN)
   (1S,2R)-1-C-(indol-3-yl)glycerol 3-phosphate + L-serine → L-tryptophan + H2O + D-glyceraldehyde 3-phosphate  (cytosol)
   Genes: (UTI89_C1529) or (UTI89_C1530)

245. Fructose-6-phosphate aldolase 2 (RXN0-313)
   β-D-fructofuranose 6-phosphate ⇌ dihydroxyacetone + D-glyceraldehyde 3-phosphate  (cytosol)
   Genes: (UTI89_C0828) or (UTI89_C4537)

246. Tryptophanase (TRYPTOPHAN-RXN)
   L-tryptophan + H2O → indole + pyruvate + ammonium  (cytosol)
   Genes: UTI89_C4261

247. Pyruvate kinase I (RXN-14192)
   phosphoenolpyruvate + dADP + H+ → pyruvate + dATP  (cytosol)
   Genes: (UTI89_C1868) or (UTI89_C2058)

248. Cytosine deaminase (RXN-14197)
   5-methylcytosine + H2O + H+ → thymine + ammonium  (cytosol)
   Genes: UTI89_C0368

249. Pyruvate kinase I (RXN-14207)
   phosphoenolpyruvate + dGDP + H+ → pyruvate + dGTP  (cytosol)
   Genes: (UTI89_C1868) or (UTI89_C2058)

250. Deoxyguanosinetriphosphate triphosphohydrolase (DGTPTRIPHYDRO-RXN)
   H2O + dGTP → H+ + triphosphate + 2'-deoxyguanosine  (cytosol)
   Genes: UTI89_C0176

251. Threonine 3-dehydrogenase (RXN-14249)
   L-threonine + NAD+ → aminoacetone + CO2 + NADH  (cytosol)
   Genes: UTI89_C4162

252. N-acetylmuramoyl-L-alanine amidase amiC precursor (RXN-14267)
   N-acetyl-α-D-muramoyl-L-alanine(1-) + H2O → L-alanine + N-acetyl-D-muramate  (cytosol)
   Genes: (UTI89_C2768) or (UTI89_C0870) or (UTI89_C3218) or (UTI89_C4769)

253. 5-amino-4-imidazolecarboxamide phosphoribosyltransferase (RXN-14270)
   5-amino-4-imidazolecarboxyamide + 5-phospho-α-D-ribose 1-diphosphate → 5-amino-1-(5-phospho-D-ribosyl)imidazole-4-carboxamide + diphosphate  (cytosol)
   Genes: UTI89_C0496

254. Maltodextrin glucosidase (RXN-14283)
   maltoheptaose + H2O → maltohexaose + D-glucopyranose  (cytosol)
   Genes: UTI89_C0425

255. Maltodextrin glucosidase (RXN-14282)
   maltohexaose + H2O → maltopentaose + D-glucopyranose  (cytosol)
   Genes: UTI89_C0425

256. Putative amidase (RXN-14727)
   propionamide + H2O → propanoate + ammonium  (cytosol)
   Genes: (UTI89_C2212) or (UTI89_C0629)

257. Putative amidase (RXN-14728)
   acetamide + H2O → acetate + ammonium  (cytosol)
   Genes: (UTI89_C2212) or (UTI89_C0629)

258. Crotonobetainyl-CoA:carnitine CoA-transferase (RXN-14936)
   crotonobetainyl-CoA + L-carnitine ⇌ crotono-betaine + (R)-carnitinyl-CoA  (cytosol)
   Genes: UTI89_C0044

259. L-fucose isomerase (RXN-14969)
   D-altropyranose ⇌ keto-D-psicose  (cytosol)
   Genes: UTI89_C3174

260. Protein methyltransferase hemK (RXN-14992)
   S-adenosyl-L-methionine + a [release factor]-L-glutamine → a [release factor]-N5-methyl-L-glutamine + S-adenosyl-L-homocysteine + H+  (cytosol)
   Genes: UTI89_C1406

261. Putative 1-aminocyclopropane-1-carboxylate deaminase (RXN-15149)
   1-aminocyclopropane-1-carboxylate ⇌ (2Z)-2-aminobut-2-enoate + H+  (cytosol)
   Genes: UTI89_C2120

262. N-acetylneuraminate lyase subunit (RXN-15313)
   N-acetyl-β-neuraminate → N-acetyl-β-D-mannosamine + pyruvate  (cytosol)
   Genes: UTI89_C3655

263. Alkanesulfonate monooxygenase (RXN-15341)
   3-(N-morpholino)propanesulfonate + FMNH2 + dioxygen → 3-(N-morpholino)propanal + sulfite + H2O + FMN + 2 H+  (cytosol)
   Genes: UTI89_C1007

264. Lysophospholipase L2 (RXN-16225)
   a 2-acyl-sn-glycero-3-phosphocholine + H2O → a carboxylate + sn-glycero-3-phosphocholine + H+  (cytosol)
   Genes: UTI89_C4389

265. Holo-[acyl-carrier protein] synthase (RXN-16759)
   an apo-[LYS2 L-2-aminoadipyl-carrier-protein] + CoA → adenosine 3',5'-bisphosphate + a holo-[LYS2 L-2-aminoadipyl-carrier-protein] + H+  (cytosol)
   Genes: UTI89_C2884

266. N-acetylmuramoyl-L-alanine amidase amiC precursor (RXN-16938)
   a peptidoglycan dimer with pentapeptide stems (meso-diaminopimelate containing) + H2O → a peptidoglycan dimer with pentapeptide stem (meso-diaminopimelate containing) + L-alanyl-γ-D-glutamyl-meso-2,6-diaminopimeloyl-D-alanyl-D-alanine  (cytosol)
   Genes: (UTI89_C2768) or (UTI89_C0870) or (UTI89_C3218) or (UTI89_C4769)

267. Lipoate-protein ligase A (RXN-17127)
   ATP + a [lipoyl-carrier protein]-L-lysine + (R)-lipoate → a [lipoyl-carrier protein]-N6-[(R)-lipoyl]-L-lysine + AMP + diphosphate + H+  (cytosol)
   Genes: UTI89_C5157

268. Phosphohistidine phosphatase sixA (RXN-17132)
   a [protein]-Nτ-phospho-L-histidine + H2O → a [protein]-L-histidine + phosphate  (cytosol)
   Genes: UTI89_C2624

269. Probable phosphoglycerate mutase 2 (RXN-15509)
   a [protein]-L-histidine + 2,3-diphospho-D-glycerate ⇌ a [protein]-Nπ-phospho-L-histidine + 2/3-phospho-D-glycerate  (cytosol)
   Genes: (UTI89_C4157) or (UTI89_C5168) or (UTI89_C0752)

270. Probable phosphoglycerate mutase 2 (RXN-15512)
   a [protein]-Nπ-phospho-L-histidine + 2/3-phospho-D-glycerate ⇌ a [protein]-L-histidine + 2,3-diphospho-D-glycerate  (cytosol)
   Genes: (UTI89_C4157) or (UTI89_C5168) or (UTI89_C0752)

271. Probable phosphoglycerate mutase 2 (RXN-15510)
   a [protein]-Nπ-phospho-L-histidine + 2-phospho-D-glycerate ⇌ a [protein]-L-histidine + 2,3-diphospho-D-glycerate  (cytosol)
   Genes: (UTI89_C4157) or (UTI89_C5168) or (UTI89_C0752)

272. Phosphohistidine phosphatase sixA (RXN-17131)
   a [protein]-Nπ-phospho-L-histidine + H2O → a [protein]-L-histidine + phosphate  (cytosol)
   Genes: UTI89_C2624

273. Phosphohistidine phosphatase sixA (RXN-17133)
   a [protein]-N-phospho-L-histidine + H2O → a [protein]-L-histidine + phosphate  (cytosol)
   Genes: UTI89_C2624

274. Membrane-bound lytic murein transglycosylase E (RXN-17392)
   a mature peptidoglycan (meso-diaminopimelate containing) → a mature peptidoglycan strand (non-reducing terminus) + a mature peptidoglycan with (L-alanyl-γ-D-glutamyl-meso-2,6-diaminopimeloyl-D-alanine) tetrapeptide  (cytosol)
   Genes: (UTI89_C1380) or (UTI89_C3063) or (UTI89_C3354) or (UTI89_C0230)

275. Membrane-bound lytic murein transglycosylase E (RXN-17393)
   a nascent peptidoglycan (meso-DAP containing) → a nascent peptidoglycan (meso-DAP containing) with GlcNAc terminus + a mature peptidoglycan with (L-alanyl-γ-D-glutamyl-meso-2,6-diaminopimeloyl-D-alanine) tetrapeptide  (cytosol)
   Genes: (UTI89_C1380) or (UTI89_C3063) or (UTI89_C3354) or (UTI89_C0230)

276. Putative amidase (RXN-17608)
   2-hydroxyisobutyramide + H2O → 2-hydroxy-2-methylpropanoate + ammonium  (cytosol)
   Genes: (UTI89_C2212) or (UTI89_C0629)

277. Alpha-galactosidase (RXN-17754)
   melibionate + H2O → α-D-galactopyranose + D-gluconate  (cytosol)
   Genes: UTI89_C4713

278. Alpha-galactosidase (RXN-17830)
   p-nitrophenyl-α-D-galactopyranoside + H2O → Galactose + 4-nitrophenol + H+  (cytosol)
   Genes: UTI89_C4713

279. Leucyl/phenylalanyl-tRNA--protein transferase (RXN-17847)
   an L-phenylalanyl-[tRNAPhe] + an N-terminal arginyl-[protein] → L-phenylalanyl-L-arginyl-[protein] + a tRNAPhe + H+  (cytosol)
   Genes: UTI89_C0900

280. Leucyl/phenylalanyl-tRNA--protein transferase (RXN-17848)
   an L-phenylalanyl-[tRNAPhe] + an N-terminal L-lysyl-[protein] → L-phenylalanyl-L-lysyl-[protein] + a tRNAPhe + H+  (cytosol)
   Genes: UTI89_C0900

281. Imidazole glycerol phosphate synthase (RXN-17900)
   phosphoribulosylformimino-AICAR-phosphate + ammonium → D-erythro-1-(imidazol-4-yl)-glycerol 3-phosphate + 5-amino-1-(5-phospho-D-ribosyl)imidazole-4-carboxamide + H2O + H+  (cytosol)
   Genes: (UTI89_C2296) or (UTI89_C2298)

282. Gamma-glutamyltranspeptidase precursor (RXN-18093)
   γ-glutamyl-p-nitroanilide + glycyl-glycine → 4-nitroaniline + γ-L-glutamyl-glycylglycine  (cytosol)
   Genes: UTI89_C3954

283. 4-alpha-glucanotransferase (RXN-1828)
   a long-linear α-D-glucan + α-D-glucopyranose ⇌ 2 a short 1,4-α-D-glucan  (cytosol)
   Genes: UTI89_C3917

284. Dihydrofolate reductase (RXN-18357)
   a folate + NADPH + H+ → a 7,8-dihydrofolate + NADP+  (cytosol)
   Genes: UTI89_C0054

285. Formamidopyrimidine-DNA glycosylase (RXN-18435)
   a 7,8-dihydro-8-oxoguanine in DNA + H2O → 7,8-dihydro-8-oxoguanine + a 5'-phospho-[DNA] + a [DNA]-nucleotide-3'-phosphate + 4-oxo-2-pentenal + 2 H+  (cytosol)
   Genes: UTI89_C4178

286. Putative glucosyltransferase (RXN-18999)
   2-O-(α-D-glucopyranosyl)-D-glycerate + phosphate ⇌ α-D-glucopyranose 1-phosphate + D-glycerate  (cytosol)
   Genes: UTI89_C1122

287. Exodeoxyribonuclease V (RXN-19004)
   a Chi-site containing double stranded DNA with a blunt end + ATP + H2O + a RecA DNA recombination and repair protein → a double stranded DNA with a RecA protein loaded 3' overhang + ADP + phosphate + H+  (cytosol)
   Genes: (UTI89_C3221) or (UTI89_C3223) or (UTI89_C3220)

288. Lysophospholipase L2 (RXN-19312)
   a 1-acyl-2-lyso-phosphatidylethanolamine + H2O → a carboxylate + sn-glycero-3-phosphoethanolamine + H+  (cytosol)
   Genes: UTI89_C4389

289. Dihydrofolate reductase (RXN-19329)
   7,8-dihydrofolate monoglutamate + NADPH + H+ → 5,6,7,8-tetrahydrofolate + NADP+  (cytosol)
   Genes: UTI89_C0054

290. Acetyl esterase (RXN-19416)
   cis-vaccenyl acetate + H2O → cis-vaccenyl alcohol + acetate + H+  (cytosol)
   Genes: UTI89_C0504

291. Enterobactin synthetase component E (RXN-19445)
   2,3-dihydroxybenzoate + a holo-[EntB aryl-carrier protein] + ATP → a 2,3-dihydroxybenzoyl-[EntB aryl-carrier protein] + AMP + diphosphate  (cytosol)
   Genes: (UTI89_C2187) or (UTI89_C0588) or (UTI89_C0596)

292. Holo-[acyl-carrier protein] synthase (RXN-19477)
   an apo [peptidyl-carrier protein] + CoA → adenosine 3',5'-bisphosphate + a holo [peptidyl-carrier protein] + H+  (cytosol)
   Genes: UTI89_C2884

293. Trimethylamine-N-oxide reductase 2 precursor (RXN-19618)
   trimethylamine N-oxide + 2 a reduced TorC protein + 3 H+ → trimethylamine + 2 an oxidized TorC protein + H2O  (cytosol)
   Genes: (UTI89_C2076) or (UTI89_C1061)

294. Trimethylamine-N-oxide reductase 2 precursor (RXN-19619)
   trimethylamine N-oxide + 2 a reduced TorY protein + 3 H+ → trimethylamine + 2 an oxidized TorY protein + H2O  (cytosol)
   Genes: (UTI89_C2076) or (UTI89_C1061)

295. Carbamate kinase (RXN-19659)
   carbamate + H2O + H+ ⇌ hydrogencarbonate + ammonium  (cytosol)
   Genes: (UTI89_C0549) or (UTI89_C4856)

296. Carbamate kinase (CARBAMATE-KINASE-RXN)
   ammonium + ATP + hydrogencarbonate ⇌ carbamoyl phosphate + ADP + H2O + H+  (cytosol)
   Genes: (UTI89_C0549) or (UTI89_C4856)

297. Hydrogenase maturation protein hypF (RXN-14552)
   carbamoyl phosphate + ATP + H2O → diphosphate + (O-carbamoyl)adenylate + phosphate  (cytosol)
   Genes: UTI89_C3074

298. Hydrogenase maturation protein hypF (RXN-15915)
   a HypE hydrogenase maturation protein + (O-carbamoyl)adenylate → a HypE hydrogenase maturation protein-S-carboxamide + AMP + H+  (cytosol)
   Genes: UTI89_C3074

299. Hydrogenase isoenzymes formation protein hypE (RXN-17943)
   a HypE hydrogenase maturation protein-S-carboxamide + ATP → a HypE hydrogenase maturation protein-S-cyanate + ADP + phosphate + H+  (cytosol)
   Genes: UTI89_C3093

300. HypF carbamoyltransferase (RXN0-6435)
   carbamoyl phosphate + a [HypE hydrogenase maturation protein] C-terminal L-cysteine + ATP + H2O → a [HypE hydrogenase maturation protein] C-terminal S-carboxamidyl-L-cysteine + AMP + diphosphate + phosphate + H+  (cytosol)
   Genes: UTI89_C3074

301. Evolved beta-galactosidase alpha-subunit (RXN-19765)
   p-nitrophenyl-β-D-galactoside + H2O → 4-nitrophenol + Galactose + H+  (cytosol)
   Genes: (UTI89_C3516) or (UTI89_C0371)

302. Apolipoprotein N-acyltransferase (RXN-19774)
   an (S-diacyl-sn-glyceryl)-L-cysteinyl-[apolipoprotein] + an L-1-phosphatidylethanolamine → an N-acyl-(S-diacyl-sn-glyceryl)-L-cysteinyl-[lipoprotein] + a 2-acyl-1-lyso-phosphatidylethanolamine + H+  (cytosol)
   Genes: UTI89_C0655